Pathway: Metabolic pathways - Phaeodactylum tricornutum (part 8 of 8)
KEGG pathway pti01100
Organism: Phaeodactylum tricornutum (Eukaryotes > Protists > Stramenopiles > Diatoms)
The steps and any description are KEGG's general ones. This genome's genes are matched to them by orthology.

## Further reactions
Glutathione disulfide <=> Glutathione. 2 Glutathione + NADP+ <=> Glutathione disulfide + NADPH + H+ (R00115, EC 1.8.1.7). Catalysed by glutathione reductase (NADPH): Gsr_2 (PHATRDRAFT_35819), Gsr_1 (PHATRDRAFT_49167).
Glutathione disulfide <=> Glutathione. Hydrogen peroxide + 2 Glutathione <=> Glutathione disulfide + 2 H2O (R00274, EC 1.11.1.9). Catalysed by glutathione peroxidase: PHATRDRAFT_13005, PHATRDRAFT_48636.
Glutathione disulfide <=> Glutathione. 2 Glutathione + ROOH <=> Glutathione disulfide + H2O + ROH (R12578, EC 1.11.1.27). Catalysed by peroxiredoxin 6: PHATRDRAFT_50084.
P1,P3-Bis(5'-adenosyl) triphosphate <=> ADP. P1,P3-Bis(5'-adenosyl) triphosphate + H2O <=> ADP + AMP (R00187, EC 3.6.1.29). Catalysed by bis(5'-adenosyl)-triphosphatase: PHATR_10458.
L-Asparagine <=> L-Aspartate. ATP + L-Aspartate + Ammonia <=> AMP + Diphosphate + L-Asparagine (R00483, EC 6.3.1.1). Catalysed by aspartate--ammonia ligase: PHATRDRAFT_44902.
L-Asparagine <=> L-Aspartate. L-Asparagine + H2O <=> L-Aspartate + Ammonia (R00485, EC 3.5.1.1). Catalysed by L-asparaginase: PHATRDRAFT_20905.
Formamide <=> Ammonia. Formamide + H2O <=> Formate + Ammonia (R00524, EC 3.5.1.49). Catalysed by formamidase: PHATRDRAFT_54476.
L-Asparagine <=> L-Aspartate. ATP + L-Aspartate + L-Glutamine + H2O <=> AMP + Diphosphate + L-Asparagine + L-Glutamate (R00578, EC 6.3.5.4). Catalysed by asparagine synthase (glutamine-hydrolysing): PHATRDRAFT_18337.
IDP <=> IMP. IDP + H2O <=> IMP + Orthophosphate (R00961, EC 3.6.1.6). Catalysed by soluble calcium-activated nucleotidase 1: PHATRDRAFT_14301.
ITP <=> IMP. ITP + H2O <=> IMP + Diphosphate (R00720, EC 3.6.1.66). Catalysed by XTP/dITP diphosphohydrolase: PHATR_44176.
ITP <=> IDP. ATP + IDP <=> ADP + ITP (R00722, EC 2.7.4.6). Catalysed by nucleoside-diphosphate kinase: NDK3, NDK1, NDK2.
Ethanol <=> Acetaldehyde. Ethanol + NADP+ <=> Acetaldehyde + NADPH + H+ (R00746, EC 1.1.1.2). Catalysed by alcohol dehydrogenase (NADP+): PHATRDRAFT_41470.
Ethanol <=> Acetaldehyde. Ethanol + NAD+ <=> Acetaldehyde + NADH + H+ (R00754, EC 1.1.1.1). Catalysed by alcohol dehydrogenase: ADH_2.
Dolichyl phosphate D-mannose <=> GDP-mannose + Dolichyl phosphate. GDP-mannose + Dolichyl phosphate <=> GDP + Dolichyl phosphate D-mannose (R01009, EC 2.4.1.83). Catalysed by dolichol-phosphate mannosyltransferase: DPM1 (PHATRDRAFT_19705).
D-Ribose <=> D-Ribose 5-phosphate. ATP + D-Ribose <=> ADP + D-Ribose 5-phosphate (R01051, EC 2.7.1.15). Catalysed by ribokinase: PHATR_10546.
2-Oxosuccinamate <=> Oxaloacetate. 2-Oxosuccinamate + H2O <=> Oxaloacetate + Ammonia (R00348, EC 3.5.1.3). Catalysed by omega-amidase: PHATRDRAFT_15536.
Acyl-[acyl-carrier protein] <=> trans-2,3-Dehydroacyl-[acyl-carrier protein]. Acyl-[acyl-carrier protein] + NADP+ <=> trans-2,3-Dehydroacyl-[acyl-carrier protein] + NADPH + H+ (R01404, EC 1.3.1.10, 1.3.1.-). Catalysed by enoyl-[acyl-carrier protein] reductase I: FABI; mitochondrial enoyl-[acyl-carrier protein] reductase / trans-2-enoyl-CoA reductase: PHATR_10497.
D-Xylose <=> D-Xylonolactone. D-Xylose + NADP+ <=> D-Xylonolactone + NADPH + H+ (R01430, EC 1.1.1.179). Catalysed by dihydrodiol dehydrogenase / D-xylose 1-dehydrogenase (NADP): PHATRDRAFT_25422.
D-Xylose <=> D-Xylulose (R01432, EC 5.3.1.5). Catalysed by xylose isomerase: PHATRDRAFT_30786.
alpha-D-Xylose 1-phosphate <=> UDP-D-xylose. UTP + alpha-D-Xylose 1-phosphate <=> Diphosphate + UDP-D-xylose (R01471, EC 2.7.7.64). Catalysed by UDP-sugar pyrophosphorylase: PHATRDRAFT_23639, PHATRDRAFT_54493.
Cob(I)alamin <=> Cobamide coenzyme. ATP + Cob(I)alamin <=> Triphosphate + Cobamide coenzyme (R01492, EC 2.5.1.17). Catalysed by cob(I)alamin adenosyltransferase: PHATRDRAFT_45992.
Deoxycytidine <=> dCMP. dCMP + H2O <=> Deoxycytidine + Orthophosphate (R01664, EC 3.1.3.89). Catalysed by 5'-deoxynucleotidase: PHATRDRAFT_12451.
Pyridoxal <=> Pyridoxine. Pyridoxine + NADP+ <=> Pyridoxal + NADPH + H+ (R01708, EC 1.1.1.65). Catalysed by pyridoxine 4-dehydrogenase: PHATRDRAFT_47510.
Pyridoxal <=> Pyridoxamine. Pyridoxamine + H2O + Oxygen <=> Pyridoxal + Ammonia + Hydrogen peroxide (R01710, EC 1.4.3.5). Catalysed by pyridoxamine 5'-phosphate oxidase: PHATRDRAFT_47090.
Pyridoxal <=> Pyridoxine. Pyridoxine + Oxygen <=> Pyridoxal + Hydrogen peroxide (R01711, EC 1.4.3.5). Catalysed by pyridoxamine 5'-phosphate oxidase: PHATRDRAFT_47090.
(R)-S-Lactoylglutathione <=> (R)-Lactate. (R)-S-Lactoylglutathione + H2O <=> Glutathione + (R)-Lactate (R01736, EC 3.1.2.6). Catalysed by hydroxyacylglutathione hydrolase: GLO_2 (PHATRDRAFT_16683).
O-Acetyl-L-homoserine <=> L-Homoserine. Acetyl-CoA + L-Homoserine <=> CoA + O-Acetyl-L-homoserine (R01776, EC 2.3.1.31). Catalysed by homoserine O-acetyltransferase/O-succinyltransferase: PHATRDRAFT_16499.
O-Acetyl-L-homoserine <=> L-Homocysteine. O-Acetyl-L-homoserine + Thiosulfate + Thioredoxin + H+ <=> L-Homocysteine + Sulfite + Thioredoxin disulfide + Acetate (R02026). Catalysed by cystathionine gamma-synthase: PHATRDRAFT_49903.
Imidazole-4-acetaldehyde <=> Imidazole-4-acetate. Imidazole-4-acetaldehyde + NAD+ + H2O <=> Imidazole-4-acetate + NADH + H+ (R04065, EC 1.2.1.3). Catalysed by aldehyde dehydrogenase (NAD+): PHATRDRAFT_20445.
Methylimidazole acetaldehyde <=> Methylimidazoleacetic acid. Methylimidazole acetaldehyde + NAD+ + H2O <=> Methylimidazoleacetic acid + NADH + H+ (R04996, EC 1.2.1.5). Catalysed by aldehyde dehydrogenase (NAD(P)+): PHATRDRAFT_16540.
5alpha-Pregnane-3,20-dione <=> Progesterone. 5alpha-Pregnane-3,20-dione + NADP+ <=> Progesterone + NADPH + H+ (R02208, EC 1.3.1.22). Catalysed by 3-oxo-5-alpha-steroid 4-dehydrogenase 1: DET2.
Arachidonate <=> Phosphatidylcholine. Phosphatidylcholine + H2O <=> 1-Acyl-sn-glycero-3-phosphocholine + Arachidonate (R01317, EC 3.1.1.4). Catalysed by TAG lipase / steryl ester hydrolase / phospholipase A2 / LPA acyltransferase: PHATRDRAFT_1971.
Nicotinamide-beta-riboside <=> Nicotinamide. Nicotinamide-beta-riboside + Orthophosphate <=> Nicotinamide + alpha-D-Ribose 1-phosphate (R02294, EC 2.4.2.1). Catalysed by purine-nucleoside phosphorylase: PHATRDRAFT_15948.
Nicotinamide-beta-riboside <=> Nicotinamide D-ribonucleotide. Nicotinamide D-ribonucleotide + H2O <=> Nicotinamide-beta-riboside + Orthophosphate (R02323, EC 3.1.3.-). Catalysed by IMP and pyridine-specific 5'-nucleotidase: PHATRDRAFT_13606.
Nicotinamide D-ribonucleotide <=> NAD+. NAD+ + H2O <=> AMP + Nicotinamide D-ribonucleotide (R00103, EC 3.6.1.22). Catalysed by NAD+ diphosphatase: PHATRDRAFT_16157.
Deoxyuridine <=> dUMP. dUMP + H2O <=> Deoxyuridine + Orthophosphate (R02102, EC 3.1.3.89). Catalysed by 5'-deoxynucleotidase: PHATRDRAFT_12451.
Deoxyuridine <=> Uracil. Deoxyuridine + Orthophosphate <=> Uracil + 2-Deoxy-D-ribose 1-phosphate (R02484, EC 2.4.2.1). Catalysed by purine-nucleoside phosphorylase: PHATRDRAFT_15948.
(R)-S-Lactoylglutathione <=> Methylglyoxal. (R)-S-Lactoylglutathione <=> Glutathione + Methylglyoxal (R02530, EC 4.4.1.5). Catalysed by lactoylglutathione lyase: GLXI (PHATRDRAFT_12663).
beta-D-Fructose 6-phosphate <=> alpha-D-Glucose 6-phosphate. alpha-D-Glucose 6-phosphate <=> beta-D-Fructose 6-phosphate (R02740, EC 5.3.1.9). Catalysed by glucose-6-phosphate isomerase: GPI_2, GPI_3.
2-Deoxy-D-ribose 5-phosphate <=> Deoxyribose. 2-Deoxy-D-ribose 5-phosphate + ADP <=> Deoxyribose + ATP (R02750, EC 2.7.1.15). Catalysed by ribokinase: PHATR_10546.
3-Oxoacyl-[acyl-carrier protein] <=> (3R)-3-Hydroxyacyl-[acyl-carrier protein]. (3R)-3-Hydroxyacyl-[acyl-carrier protein] + NADP+ <=> 3-Oxoacyl-[acyl-carrier protein] + NADPH + H+ (R02767, EC 1.1.1.100). Catalysed by 3-oxoacyl-[acyl-carrier protein] reductase: FABG.
(3R)-3-Hydroxyacyl-[acyl-carrier protein] <=> trans-2,3-Dehydroacyl-[acyl-carrier protein]. (3R)-3-Hydroxyacyl-[acyl-carrier protein] <=> trans-2,3-Dehydroacyl-[acyl-carrier protein] + H2O (R10208, EC 4.2.1.59). Catalysed by 3-hydroxyacyl-[acyl-carrier-protein] dehydratase: FABZ_2, FABZ.
XTP <=> Xanthosine 5'-phosphate. XTP + H2O <=> Xanthosine 5'-phosphate + Diphosphate (R02720, EC 3.6.1.66). Catalysed by XTP/dITP diphosphohydrolase: PHATR_44176.
Pantetheine <=> Pantetheine 4'-phosphate. ATP + Pantetheine <=> ADP + Pantetheine 4'-phosphate (R02971, EC 2.7.1.33). Catalysed by type II pantothenate kinase: PHATRDRAFT_3145.
Leukotriene B4 <=> Leukotriene A4. Leukotriene A4 + H2O <=> Leukotriene B4 (R03057, EC 3.3.2.6). Catalysed by leukotriene-A4 hydrolase: PHATRDRAFT_13602.
N-Formyl-L-aspartate <=> L-Aspartate. N-Formyl-L-aspartate + H2O <=> Formate + L-Aspartate (R00526, EC 3.5.1.15). Catalysed by aspartoacylase: PHATR_44003.
O-Acetyl-L-homoserine <=> L-Cystathionine. O-Acetyl-L-homoserine + L-Cysteine <=> L-Cystathionine + Acetate (R03217, EC 2.5.1.48). Catalysed by cystathionine gamma-synthase: PHATRDRAFT_49903.
4-Trimethylammoniobutanal <=> 4-Trimethylammoniobutanoate. 4-Trimethylammoniobutanal + NAD+ + H2O <=> 4-Trimethylammoniobutanoate + NADH + H+ (R03283, EC 1.2.1.3). Catalysed by aldehyde dehydrogenase (NAD+): PHATRDRAFT_20445.
1D-myo-Inositol 3,4,5,6-tetrakisphosphate <=> 1D-myo-Inositol 1,3,4,5,6-pentakisphosphate. ATP + 1D-myo-Inositol 3,4,5,6-tetrakisphosphate <=> ADP + 1D-myo-Inositol 1,3,4,5,6-pentakisphosphate (R03479, EC 2.7.1.134). Catalysed by inositol-1,3,4-trisphosphate 5/6-kinase / inositol-tetrakisphosphate 1-kinase: PHATRDRAFT_39499.
Cyanate <=> Carbamate. Cyanate + H+ + HCO3- <=> CO2 + Carbamate (R03546, EC 4.2.1.104). Catalysed by cyanate lyase: PHATRDRAFT_17187.
L-Selenocysteine <=> L-Alanine + Hydrogen selenide. L-Selenocysteine + Reduced acceptor <=> Hydrogen selenide + L-Alanine + Acceptor (R03599, EC 4.4.1.16). Catalysed by cysteine desulfurase / selenocysteine lyase: sufS (PHATRDRAFT_19482).
Hydrogen selenide <=> Selenophosphoric acid. ATP + Hydrogen selenide + H2O <=> AMP + Selenophosphoric acid + Orthophosphate (R03595, EC 2.7.9.3). Catalysed by selenide, water dikinase: PHATRDRAFT_48952.
Selenophosphoric acid <=> L-Selenocysteinyl-tRNA(Sec). O-Phosphoseryl-tRNA(Sec) + Selenophosphoric acid + H2O <=> L-Selenocysteinyl-tRNA(Sec) + 2 Orthophosphate (R08224, EC 2.9.1.2). Catalysed by O-phospho-L-seryl-tRNASec:L-selenocysteinyl-tRNA synthase: PHATRDRAFT_26649.
Linoleate <=> Phosphatidylcholine. Phosphatidylcholine + H2O <=> 1-Acyl-sn-glycero-3-phosphocholine + Linoleate (R07064, EC 3.1.1.4). Catalysed by TAG lipase / steryl ester hydrolase / phospholipase A2 / LPA acyltransferase: PHATRDRAFT_1971.
Glutaminyl-tRNA <=> L-Glutamine. ATP + L-Glutamine + tRNA(Gln) <=> AMP + Diphosphate + Glutaminyl-tRNA (R03652, EC 6.1.1.18). Catalysed by glutaminyl-tRNA synthetase: PHATRDRAFT_27385.
Phylloquinone <=> Phylloquinol. Phylloquinone + NADH + H+ <=> Phylloquinol + NAD+ (R03816, EC 1.6.5.2). Catalysed by NAD(P)H dehydrogenase (quinone): PHATRDRAFT_15393.
Tryparedoxin <=> Tryparedoxin disulfide. 2'-Deoxyribonucleoside diphosphate + Tryparedoxin disulfide + H2O <=> Ribonucleoside diphosphate + Tryparedoxin (R08363, EC 1.17.4.1). Catalysed by ribonucleoside-diphosphate reductase subunit M1: PHATRDRAFT_42726, PHATRDRAFT_45529; ribonucleoside-diphosphate reductase subunit M2: PHATRDRAFT_17523, PHATRDRAFT_39306.
Protein lysine <=> Protein N6-methyl-L-lysine. Protein lysine + S-Adenosyl-L-methionine <=> Protein N6-methyl-L-lysine + S-Adenosyl-L-homocysteine (R03875, EC 2.1.1.354). Catalysed by [histone H3]-lysine4 N-trimethyltransferase SETD1: PHATRDRAFT_15937; [histone H3]-lysine4 N-trimethyltransferase ATXR3: PHATRDRAFT_44935.
Protein N6-methyl-L-lysine <=> Protein N6,N6-dimethyl-L-lysine. S-Adenosyl-L-methionine + Protein N6-methyl-L-lysine <=> S-Adenosyl-L-homocysteine + Protein N6,N6-dimethyl-L-lysine (R04866, EC 2.1.1.354). Catalysed by [histone H3]-lysine4 N-trimethyltransferase SETD1: PHATRDRAFT_15937; [histone H3]-lysine4 N-trimethyltransferase ATXR3: PHATRDRAFT_44935.
Protein N6,N6-dimethyl-L-lysine <=> Protein N6,N6,N6-trimethyl-L-lysine. S-Adenosyl-L-methionine + Protein N6,N6-dimethyl-L-lysine <=> S-Adenosyl-L-homocysteine + Protein N6,N6,N6-trimethyl-L-lysine (R04867, EC 2.1.1.354). Catalysed by [histone H3]-lysine4 N-trimethyltransferase SETD1: PHATRDRAFT_15937; [histone H3]-lysine4 N-trimethyltransferase ATXR3: PHATRDRAFT_44935.
3-Hydroxyisovaleryl-CoA <=> 3-Methylcrotonyl-CoA. 3-Hydroxyisovaleryl-CoA <=> 3-Methylcrotonyl-CoA + H2O (R04137, EC 4.2.1.17). Catalysed by enoyl-CoA hydratase: PHATRDRAFT_55192; enoyl-CoA hydratase / long-chain 3-hydroxyacyl-CoA dehydrogenase: PHATRDRAFT_35240.
Globoside <=> alpha-D-Galactosyl-(1->4)-beta-D-galactosyl-(1->4)-beta-D-glucosyl-(1<->1)-ceramide. alpha-D-Galactosyl-(1->4)-beta-D-galactosyl-(1->4)-beta-D-glucosyl-(1<->1)-ceramide + N-Acetyl-D-galactosamine <=> Globoside + H2O (R04184, EC 3.2.1.52). Catalysed by hexosaminidase: PHATRDRAFT_49563.
(2S,3S)-3-Hydroxy-2-methylbutanoyl-CoA <=> 2-Methylacetoacetyl-CoA. (2S,3S)-3-Hydroxy-2-methylbutanoyl-CoA + NAD+ <=> 2-Methylacetoacetyl-CoA + NADH + H+ (R04203, EC 1.1.1.35). Catalysed by 3-hydroxyacyl-CoA dehydrogenase: HAD2.
(2S,3S)-3-Hydroxy-2-methylbutanoyl-CoA <=> 2-Methylbut-2-enoyl-CoA. (2S,3S)-3-Hydroxy-2-methylbutanoyl-CoA <=> 2-Methylbut-2-enoyl-CoA + H2O (R04204, EC 4.2.1.17). Catalysed by enoyl-CoA hydratase: PHATRDRAFT_55192; enoyl-CoA hydratase / long-chain 3-hydroxyacyl-CoA dehydrogenase: PHATRDRAFT_35240.
2-Methylbut-2-enoyl-CoA <=> (S)-2-Methylbutanoyl-CoA. (S)-2-Methylbutanoyl-CoA + Acceptor <=> 2-Methylbut-2-enoyl-CoA + Reduced acceptor (R03172, EC 1.3.8.1, 1.3.8.5). Catalysed by butyryl-CoA dehydrogenase: ACD1; short-chain 2-methylacyl-CoA dehydrogenase: PHATRDRAFT_20310.
2-Aminoethylphosphonate <=> CMP-2-aminoethylphosphonate. CTP + 2-Aminoethylphosphonate <=> Diphosphate + CMP-2-aminoethylphosphonate (R04247, EC 2.7.7.14). Catalysed by ethanolamine-phosphate cytidylyltransferase: PHATRDRAFT_40163.
CMP-2-aminoethylphosphonate <=> Diacylglyceryl-2-aminoethylphosphonate. CMP-2-aminoethylphosphonate + 1,2-Diacyl-sn-glycerol <=> CMP + Diacylglyceryl-2-aminoethylphosphonate (R04920, EC 2.7.8.1). Catalysed by ethanolaminephosphotransferase: PHATRDRAFT_33864, PHATRDRAFT_37086.
O-1-Alk-1-enyl-2-acyl-sn-glycero-3-phosphoethanolamine <=> 1-Alkenyl-2-acylglycerol. O-1-Alk-1-enyl-2-acyl-sn-glycero-3-phosphoethanolamine + CMP <=> 1-Alkenyl-2-acylglycerol + CDP-ethanolamine (R07384, EC 2.7.8.1). Catalysed by ethanolaminephosphotransferase: PHATRDRAFT_33864, PHATRDRAFT_37086.
O-1-Alk-1-enyl-2-acyl-sn-glycero-3-phosphoethanolamine <=> 2-Acyl-1-(1-alkenyl)-sn-glycero-3-phosphate. O-1-Alk-1-enyl-2-acyl-sn-glycero-3-phosphoethanolamine + H2O <=> 2-Acyl-1-(1-alkenyl)-sn-glycero-3-phosphate + Ethanolamine (R07385, EC 3.1.4.4). Catalysed by phospholipase D1/2: PHATRDRAFT_12431.
N-Acetyl-D-galactosaminyl-(N-acetylneuraminyl)-D-galactosyl-D-glucosylceramide <=> GM3. N-Acetyl-D-galactosaminyl-(N-acetylneuraminyl)-D-galactosyl-D-glucosylceramide + H2O <=> GM3 + N-Acetyl-D-galactosamine (R04586, EC 3.2.1.52). Catalysed by hexosaminidase: PHATRDRAFT_49563.
5-Hydroxyindoleacetaldehyde <=> 5-Hydroxyindoleacetate. 5-Hydroxyindoleacetaldehyde + NAD+ + H2O <=> 5-Hydroxyindoleacetate + H+ + NADH (R04903, EC 1.2.1.3). Catalysed by aldehyde dehydrogenase (NAD+): PHATRDRAFT_20445.
Se-Methyl-L-selenocysteine <=> Methaneselenol. Se-Methyl-L-selenocysteine + H2O <=> Pyruvate + Ammonia + Methaneselenol (R09366, EC 4.4.1.1, 4.4.1.13). Catalysed by kynurenine---oxoglutarate transaminase / cysteine-S-conjugate beta-lyase / glutamine---phenylpyruvate transaminase: PHATRDRAFT_10073, PHATR_10257; cystathionine gamma-lyase: PHATRDRAFT_15917.
L-Selenocysteine <=> L-Selenocystathionine. O-Phosphorylhomoserine + L-Selenocysteine <=> L-Selenocystathionine + Orthophosphate (R04944, EC 2.5.1.48). Catalysed by cystathionine gamma-synthase: PHATRDRAFT_49903.
L-Selenocystathionine <=> Selenohomocysteine. L-Selenocystathionine + H2O <=> Selenohomocysteine + Ammonia + Pyruvate (R04941, EC 4.4.1.13). Catalysed by kynurenine---oxoglutarate transaminase / cysteine-S-conjugate beta-lyase / glutamine---phenylpyruvate transaminase: PHATRDRAFT_10073, PHATR_10257.
Selenohomocysteine <=> L-Selenomethionine. Selenohomocysteine + 5-Methyltetrahydropteroyltri-L-glutamate <=> L-Selenomethionine + Tetrahydropteroyltri-L-glutamate (R09365, EC 2.1.1.13, 2.1.1.14). Catalysed by 5-methyltetrahydrofolate--homocysteine methyltransferase: METH; 5-methyltetrahydropteroyltriglutamate--homocysteine methyltransferase: PHATRDRAFT_28056.
L-Selenomethionine <=> Methaneselenol. L-Selenomethionine + H2O <=> Methaneselenol + Ammonia + 2-Oxobutanoate (R04770, EC 4.4.1.1). Catalysed by cystathionine gamma-lyase: PHATRDRAFT_15917.
L-Selenomethionine <=> Selenomethionyl-tRNA(Met). ATP + L-Selenomethionine + tRNA(Met) <=> AMP + Diphosphate + Selenomethionyl-tRNA(Met) (R04773, EC 6.1.1.10). Catalysed by methionyl-tRNA synthetase: PHATRDRAFT_26837.
L-Selenocysteine <=> L-Selenocystathionine. O-Succinyl-L-homoserine + L-Selenocysteine <=> L-Selenocystathionine + Succinate (R04946, EC 2.5.1.48). Catalysed by cystathionine gamma-synthase: PHATRDRAFT_49903.
GA2 <=> Lactosylceramide. GA2 + H2O <=> Lactosylceramide + N-Acetyl-D-galactosamine (R03492, EC 3.2.1.52). Catalysed by hexosaminidase: PHATRDRAFT_49563.
trans-3-Chloroacrylic acid <=> trans-3-Chloroallyl aldehyde. trans-3-Chloroallyl aldehyde + H2O <=> trans-3-Chloroacrylic acid + 2 H+ (R05237, EC 1.2.1.3). Catalysed by aldehyde dehydrogenase (NAD+): PHATRDRAFT_20445.
trans-3-Chloroallyl aldehyde <=> trans-3-Chloro-2-propene-1-ol. trans-3-Chloro-2-propene-1-ol + NAD+ <=> trans-3-Chloroallyl aldehyde + NADH + H+ (R05233, EC 1.1.1.1). Catalysed by alcohol dehydrogenase: ADH_2.
cis-3-Chloroacrylic acid <=> cis-3-Chloroallyl aldehyde. cis-3-Chloroallyl aldehyde + H2O <=> cis-3-Chloroacrylic acid + 2 H+ (R05238, EC 1.2.1.3). Catalysed by aldehyde dehydrogenase (NAD+): PHATRDRAFT_20445.
cis-3-Chloroallyl aldehyde <=> cis-3-Chloro-2-propene-1-ol. cis-3-Chloro-2-propene-1-ol + NAD+ <=> cis-3-Chloroallyl aldehyde + NADH + H+ (R05234, EC 1.1.1.1). Catalysed by alcohol dehydrogenase: ADH_2.
Chloroacetic acid <=> Chloroacetaldehyde. Chloroacetaldehyde + NAD+ + H2O <=> Chloroacetic acid + NADH + H+ (R05286, EC 1.2.1.3). Catalysed by aldehyde dehydrogenase (NAD+): PHATRDRAFT_20445.
L-Allothreonine <=> Glycine. L-Allothreonine <=> Glycine + Acetaldehyde (R06171, EC 4.1.2.48). Catalysed by threonine aldolase: PHATRDRAFT_49372.
1-(1-Alkenyl)-sn-glycero-3-phosphoethanolamine <=> O-1-Alk-1-enyl-2-acyl-sn-glycero-3-phosphoethanolamine. O-1-Alk-1-enyl-2-acyl-sn-glycero-3-phosphoethanolamine + H2O <=> 1-(1-Alkenyl)-sn-glycero-3-phosphoethanolamine + Carboxylate (R07379, EC 3.1.1.4). Catalysed by TAG lipase / steryl ester hydrolase / phospholipase A2 / LPA acyltransferase: PHATRDRAFT_1971.
Chlorophyll b <=> Chlorophyllide b. Chlorophyllide b + Phytyl diphosphate <=> Chlorophyll b + Diphosphate (R09067, EC 2.5.1.62). Catalysed by chlorophyll/bacteriochlorophyll a synthase: PHATRDRAFT_46085.
Phosphatidylinositol-3,4,5-trisphosphate <=> 1-Phosphatidyl-1D-myo-inositol 3,4-bisphosphate. Phosphatidylinositol-3,4,5-trisphosphate + H2O <=> 1-Phosphatidyl-1D-myo-inositol 3,4-bisphosphate + Orthophosphate (R09827, EC 3.1.3.36). Catalysed by inositol polyphosphate 5-phosphatase INPP5B/F: PHATRDRAFT_573.
1D-chiro-Inositol <=> 1-Keto-D-chiro-inositol. 1D-chiro-Inositol + NAD+ <=> 1-Keto-D-chiro-inositol + NADH + H+ (R09951, EC 1.1.1.369). Catalysed by myo-inositol 2-dehydrogenase / D-chiro-inositol 1-dehydrogenase: PHATRDRAFT_51869.
Linamarin <=> Acetone cyanohydrin. Linamarin + H2O <=> Acetone cyanohydrin + beta-D-Glucose (R10040, EC 3.2.1.21). Catalysed by beta-glucosidase: PHATRDRAFT_50351; beta-glucosidase: PHATRDRAFT_26742.
2-Aminoethylphosphonate <=> (2-Amino-1-hydroxyethyl)phosphonate. 2-Aminoethylphosphonate + 2-Oxoglutarate + Oxygen <=> (2-Amino-1-hydroxyethyl)phosphonate + Succinate + CO2 (R10724, EC 1.14.11.46). Catalysed by 2-aminoethylphosphonate dioxygenase: PHATRDRAFT_45928.
Very-long-chain (3R)-3-hydroxyacyl-CoA <=> Very-long-chain 3-oxoacyl-CoA. Very-long-chain (3R)-3-hydroxyacyl-CoA + NADP+ <=> Very-long-chain 3-oxoacyl-CoA + NADPH + H+ (R10826, EC 1.1.1.330). Catalysed by 17beta-estradiol 17-dehydrogenase / very-long-chain 3-oxoacyl-CoA reductase: PHATRDRAFT_25360.
(S)-2-Aminobutanoate <=> 2-Oxobutanoate. (S)-2-Aminobutanoate + 2-Oxoglutarate <=> 2-Oxobutanoate + L-Glutamate (R10991, EC 2.6.1.42). Catalysed by branched-chain amino acid aminotransferase: PHATRDRAFT_28585, PHATRDRAFT_32849, PHATRDRAFT_43697, PHATRDRAFT_50793.
(S)-2-Aminobutanoate <=> gamma-L-Glutamyl-L-2-aminobutyrate. ATP + L-Glutamate + (S)-2-Aminobutanoate <=> ADP + Orthophosphate + gamma-L-Glutamyl-L-2-aminobutyrate (R10993, EC 6.3.2.2). Catalysed by glutamate---cysteine ligase catalytic subunit: PHATRDRAFT_27240.
gamma-L-Glutamyl-L-2-aminobutyrate <=> Ophthalmate. ATP + gamma-L-Glutamyl-L-2-aminobutyrate + Glycine <=> ADP + Orthophosphate + Ophthalmate (R10994, EC 6.3.2.3). Catalysed by glutathione synthase: gshB.
1-Phosphatidyl-1D-myo-inositol 3,5-bisphosphate <=> 1-Phosphatidyl-1D-myo-inositol 3-phosphate. 1-Phosphatidyl-1D-myo-inositol 3,5-bisphosphate + H2O <=> 1-Phosphatidyl-1D-myo-inositol 3-phosphate + Orthophosphate (R12124, EC 3.1.3.-). Catalysed by phosphatidylinositol 3,5-bisphosphate 5-phosphatase: PHATRDRAFT_9639.
Dolichol <=> Dolichyl phosphate. CTP + Dolichol <=> CDP + Dolichyl phosphate (R01018, EC 2.7.1.108). Catalysed by dolichol kinase: PHATRDRAFT_48523.
Daidzin <=> Daidzein. Daidzin + H2O <=> Daidzein + beta-D-Glucose (R13051, EC 3.2.1.21). Catalysed by beta-glucosidase: PHATRDRAFT_26742.
Acyl-[acyl-carrier protein] + Malonyl-[acyl-carrier protein] <=> 3-Oxoacyl-[acyl-carrier protein] + CO2 + Acyl-carrier protein (R02768, EC 2.3.1.179). Catalysed by 3-oxoacyl-[acyl-carrier-protein] synthase II: FABFb, FABFa.

## Other genes on the map
PHATRDRAFT_12233: hypothetical protein [K00411; EC 7.1.1.8]
PHATRDRAFT_26515: hypothetical protein [K00413]
PHATRDRAFT_46133: hypothetical protein [K00417]
PTD9 (PHATRDRAFT_28797): desaturase delta 9 desaturase [K00507; EC 1.14.19.1]
ATPase-3A (PHATRDRAFT_12452): P3A, P type ATPase [K01535; EC 7.1.2.1]
ATPase2-3A (PHATRDRAFT_55200): P3A, P type ATPase [K01535; EC 7.1.2.1]
AtpC (PHATRDRAFT_20657): precursor of ATPase ATPase gamma subunit [K02115]
Atp1 (PHATRDRAFT_47835): hypothetical protein [K02132]
atpB (PHATRDRAFT_54086): hypothetical protein [K02133; EC 7.1.2.2]
PHATRDRAFT_39529: hypothetical protein [K02135]
PHATRDRAFT_18398: hypothetical protein [K02136]
PHATRDRAFT_44603: hypothetical protein [K02137]
PHATRDRAFT_43023: hypothetical protein [K02144]
PHATRDRAFT_27923: hypothetical protein [K02145; EC 7.1.2.2]
PHATR_21030: hypothetical protein [K02146]
PHATRDRAFT_24978: hypothetical protein [K02147]
PHATRDRAFT_55482: det3-like protein [K02148]
PHATRDRAFT_51058: hypothetical protein [K02149]
PHATRDRAFT_29711: hypothetical protein [K02150]
PHATRDRAFT_31133: hypothetical protein [K02151]
PHATR_44050: hypothetical protein [K02152]
PHATRDRAFT_28794: hypothetical protein [K02154]
PHATRDRAFT_15145: hypothetical protein [K02155]
PHATRDRAFT_21882: hypothetical protein [K02155]
PHATRDRAFT_22609: hypothetical protein [K02155]
PHATRDRAFT_23706: hypothetical protein [K02155]
PHATRDRAFT_29011: hypothetical protein [K02155]
PHATRDRAFT_16147: hypothetical protein [K02258]
PHATRDRAFT_36600: hypothetical protein [K02266]
PHATRDRAFT_11016: hypothetical protein [K02267]
PHATRDRAFT_12813: hypothetical protein [K02641; EC 1.18.1.2]
PHATRDRAFT_15777: hypothetical protein [K02641; EC 1.18.1.2]
PHATRDRAFT_23717: hypothetical protein [K02641; EC 1.18.1.2]
PHATRDRAFT_42018: hypothetical protein [K02641; EC 1.18.1.2]
PsbM (PHATRDRAFT_55057): photosystem II subunit [K02714]
PsbO (PHATRDRAFT_20331): oxygen-evolving enhancer protein 1 precursor [K02716]
PHATRDRAFT_48359: hypothetical protein [K02717]
PHATRDRAFT_26293: hypothetical protein [K02719]
PHATRDRAFT_54049: acetyl-coa transporter [K03372; EC 2.3.1.-]
PHATRDRAFT_11649: hypothetical protein [K03661]
PHATRDRAFT_11373: hypothetical protein [K03885; EC 1.6.5.9]
PHATRDRAFT_16430: hypothetical protein [K03885; EC 1.6.5.9]
PHATRDRAFT_26970: hypothetical protein [K03885; EC 1.6.5.9]
PHATRDRAFT_47885: hypothetical protein [K03939]
PHATRDRAFT_49313: hypothetical protein [K03949]
PHATRDRAFT_bd1704: hypothetical protein [K03950]
PHATRDRAFT_17671: hypothetical protein [K03953]
ACPZ (PHATRDRAFT_31440): acyl carrier protein [K03955]
PHATRDRAFT_11305: hypothetical protein [K03965]
PHATRDRAFT_47282: hypothetical protein [K05289]
PHATRDRAFT_30638: hypothetical protein [K05290]
PHATRDRAFT_49836: hypothetical protein [K05292]
PHATRDRAFT_13741: hypothetical protein [K05293]
PHATR_20948: hypothetical protein [K08738]
OEE3 (PHATRDRAFT_54499): oxygen-evolving enhancer protein 3 [K08901]
PHATRDRAFT_42765: hypothetical protein [K08902]
PetJ (PHATR_44056): cytochrome c6, cytochrome c553 [K08906]
Lhcr2 (PHATRDRAFT_22956): protein fucoxanthin chlorophyll a/c protein [K08907]
Lhcr1 (PHATRDRAFT_44601): protein fucoxanthin chlorophyll a/c protein [K08910]
PHATRDRAFT_28620: hypothetical protein [K11353]

## Modules complete in this genome
Tocopherol/tocotorienol biosynthesis, homogentisate + phytyl/geranylgeranyl-PP => tocopherol/tocotorienol (M00112)
Serine biosynthesis, glycerate-3P => serine (M00020)
Cysteine biosynthesis, serine => cysteine (M00021)
C10-C20 isoprenoid biosynthesis, bacteria (M00364)
C10-C20 isoprenoid biosynthesis, non-plant eukaryotes (M00367)
Urea cycle (M00029)
Adenine ribonucleotide biosynthesis, IMP => ADP,ATP (M00049)
Guanine ribonucleotide biosynthesis, IMP => GDP,GTP (M00050)
Pyrimidine ribonucleotide biosynthesis, UMP => UDP/UTP,CDP/CTP (M00052)
Polyamine biosynthesis, arginine => ornithine => putrescine (M00134)
Deoxyribonucleotide biosynthesis, ADP/GDP/CDP/UDP => dATP/dGTP/dCTP/dUTP (M00053)
beta-Oxidation, acyl-CoA synthesis (M00086)
Cysteine biosynthesis, homocysteine + serine => cysteine (M00338)
Glycolysis, core module involving three-carbon compounds (M00002)
PRPP biosynthesis, ribose-5P => PRPP (M00005)
Glycolysis (Embden-Meyerhof pathway), glucose => pyruvate (M00001)
Pentose phosphate pathway, non-oxidative phase, fructose-6P => ribose-5P (M00007)
Proline biosynthesis, glutamate => proline (M00015)
Heme biosynthesis, plants and bacteria, glutamate => heme (M00121)
Biotin biosynthesis, pimeloyl-ACP/CoA => biotin (M00123)
C5 isoprenoid biosynthesis, non-mevalonate pathway (M00096)
Sphingosine degradation (M00100)
UDP-Glc biosynthesis, Glc => UDP-Glc (M00549)
Glycine cleavage system (M00621)
Assimilatory nitrate reduction, nitrate => ammonia (M00531)
Fatty acid biosynthesis, elongation (M00083)
CAM (Crassulacean acid metabolism), dark (M00168)
Pyruvate oxidation, pyruvate => acetyl-CoA (M00307)
Fatty acid elongation in mitochondria (M00085)
beta-Oxidation (M00087)
Triacylglycerol biosynthesis (M00089)
Phosphatidylethanolamine (PE) biosynthesis, ethanolamine => PE (M00092)
CAM (Crassulacean acid metabolism), light (M00169)
Arginine biosynthesis, ornithine => arginine (M00844)
Lipoic acid biosynthesis, plants and bacteria, octanoyl-ACP => dihydrolipoyl-E2/H (M00881)
Pyrimidine deoxyribonucleotide biosynthesis, UDP => dTTP (M00938)
Proline degradation, proline => glutamate (M00970)
Proline metabolism (M00972)
Adenine ribonucleotide degradation, AMP => Urate (M00958)
GDP-L-Fuc biosynthesis, GDP-Man => GDP-L-Fuc (M01016)
UDP-GlcA/GalA biosynthesis, UDP-Glc => UDP-GlcA => UDP-GalA (M00999)
UDP-L-Rha biosynthesis, UDP-Glc => UDP-L-Rha (M01021)

## Related pathways
Glycolysis / Gluconeogenesis; Citrate cycle (TCA cycle); Pentose phosphate pathway; Pentose and glucuronate interconversions; Fructose and mannose metabolism; Galactose metabolism; Ascorbate and aldarate metabolism; Fatty acid biosynthesis; Fatty acid elongation; Fatty acid degradation; Steroid biosynthesis; Ubiquinone and other terpenoid-quinone biosynthesis; Oxidative phosphorylation; Photosynthesis; Arginine biosynthesis; Purine metabolism; Caffeine metabolism; Pyrimidine metabolism; Alanine, aspartate and glutamate metabolism; Glycine, serine and threonine metabolism; Monobactam biosynthesis; Cysteine and methionine metabolism; Valine, leucine and isoleucine degradation; Valine, leucine and isoleucine biosynthesis; Lysine biosynthesis; Lysine degradation; Arginine and proline metabolism; Histidine metabolism; Tyrosine metabolism; Phenylalanine metabolism; Tryptophan metabolism; Phenylalanine, tyrosine and tryptophan biosynthesis; beta-Alanine metabolism; Taurine and hypotaurine metabolism; Phosphonate and phosphinate metabolism; Selenocompound metabolism; Cyanoamino acid metabolism; D-Amino acid metabolism; Glutathione metabolism; Starch and sucrose metabolism; N-Glycan biosynthesis; Other glycan degradation; Various types of N-glycan biosynthesis; Other types of O-glycan biosynthesis; Amino sugar and nucleotide sugar metabolism; Glycosaminoglycan degradation; Exopolysaccharide biosynthesis; Glycerolipid metabolism; Inositol phosphate metabolism; Glycosylphosphatidylinositol (GPI)-anchor biosynthesis; Glycerophospholipid metabolism; Ether lipid metabolism; Arachidonic acid metabolism; alpha-Linolenic acid metabolism; Sphingolipid metabolism; Glycosphingolipid biosynthesis - ganglio series; Pyruvate metabolism; Glyoxylate and dicarboxylate metabolism; Propanoate metabolism; Butanoate metabolism; One carbon pool by folate; Carbon fixation by Calvin cycle; Thiamine metabolism; Riboflavin metabolism; Vitamin B6 metabolism; Nicotinate and nicotinamide metabolism; Pantothenate and CoA biosynthesis; Biotin metabolism; Lipoic acid metabolism; Folate biosynthesis; Porphyrin metabolism; Terpenoid backbone biosynthesis; Nitrogen metabolism; Sulfur metabolism; Biosynthesis of various plant secondary metabolites; Biosynthesis of unsaturated fatty acids
